A KEGG organism pathway
Organism: Candidatus Methanospirare jalkutatii (Prokaryotes > Archaea > Methanobacteriota > Methanospirare)
The steps and any description are KEGG's general ones. This genome's genes are matched to them by orthology.
Only part of this genome's gene assignments is listed here. (part 2 of 2)

Reaction sequence 12 (genes listed for only part of it):
Step 3: [5-(Aminomethyl)furan-3-yl]methyl phosphate <=> [5-(Aminomethyl)furan-3-yl]methyl diphosphate. [5-(Aminomethyl)furan-3-yl]methyl phosphate + ATP <=> [5-(Aminomethyl)furan-3-yl]methyl diphosphate + ADP (R11039, EC 2.7.4.31). Catalysed by 5-(aminomethyl)-3-furanmethanol phosphate kinase: N2V74_05895.
Step 4: New starting compound: L-Tyrosine <=> Tyramine. L-Tyrosine <=> Tyramine + CO2 (R00736, EC 4.1.1.25). Catalysed by tyrosine decarboxylase / aspartate 1-decarboxylase: mfnA (N2V74_01750), mfnA (N2V74_04110).
Step 5: Tyramine <=> gamma-Glutamyltyramine. ATP + Tyramine + L-Glutamate <=> ADP + Orthophosphate + gamma-Glutamyltyramine (R10902, EC 6.3.4.24). Catalysed by tyramine---L-glutamate ligase: N2V74_06145.
Step 6: [5-(Aminomethyl)furan-3-yl]methyl diphosphate + gamma-Glutamyltyramine <=> (4-{4-[2-(gamma-L-Glutamylamino)ethyl]phenoxymethyl}furan-2-yl)methanamine. Reaction R11040.

Reaction sequence 13 (genes listed for only part of it):
Step 1: 5-(2-Hydroxyethyl)-4-methylthiazole <=> 4-Methyl-5-(2-phosphooxyethyl)thiazole. Reaction R04448.
Step 2: New starting compound: 4-Amino-5-hydroxymethyl-2-methylpyrimidine <=> 4-Amino-2-methyl-5-(phosphooxymethyl)pyrimidine. ATP + 4-Amino-5-hydroxymethyl-2-methylpyrimidine <=> ADP + 4-Amino-2-methyl-5-(phosphooxymethyl)pyrimidine (R03471, EC 2.7.1.49). Catalysed by hydroxymethylpyrimidine kinase / phosphomethylpyrimidine kinase / thiamine-phosphate diphosphorylase: thiD.
Step 3: 4-Amino-2-methyl-5-(phosphooxymethyl)pyrimidine <=> 4-Amino-5-hydroxymethyl-2-methylpyrimidine diphosphate. Reaction R04509 (thiD), as in step 4 of reaction sequence 8.
Step 4: 4-Amino-5-hydroxymethyl-2-methylpyrimidine diphosphate + 4-Methyl-5-(2-phosphooxyethyl)thiazole <=> Thiamin monophosphate. 4-Amino-5-hydroxymethyl-2-methylpyrimidine diphosphate + 4-Methyl-5-(2-phosphooxyethyl)thiazole <=> Diphosphate + Thiamin monophosphate (R03223, EC 2.5.1.3). Catalysed by hydroxymethylpyrimidine kinase / phosphomethylpyrimidine kinase / thiamine-phosphate diphosphorylase: thiD.

Reaction sequence 14 (genes listed for only part of it):
Step 1: Ammonia <=> L-Glutamine. ATP + L-Glutamate + Ammonia <=> ADP + Orthophosphate + L-Glutamine (R00253, EC 6.3.1.2). Catalysed by glutamine synthetase: glnA (N2V74_00975), glnA (N2V74_04885).
Step 2: L-Glutamine <=> Carbamoyl phosphate. 2 ATP + L-Glutamine + HCO3- + H2O <=> 2 ADP + Orthophosphate + L-Glutamate + Carbamoyl phosphate (R00575, EC 6.3.5.5). Catalysed by carbamoyl-phosphate synthase large subunit: carB (N2V74_07765); carbamoyl-phosphate synthase small subunit: carA (N2V74_07935).
Step 3: Carbamoyl phosphate <=> L-Citrulline. Reaction R01398.
Step 4: L-Citrulline <=> N-(L-Arginino)succinate. Reaction R01954.
Step 5: N-(L-Arginino)succinate <=> L-Arginine. N-(L-Arginino)succinate <=> Fumarate + L-Arginine (R01086, EC 4.3.2.1). Catalysed by argininosuccinate lyase: argH (N2V74_07705).
Step 6: L-Arginine <=> CO2 + Ammonia. Reaction R13308.

Reaction sequence 15 (genes listed for only part of it):
Step 1: L-Arginine <=> Agmatine. Reaction R00566.
Step 2: Agmatine <=> Putrescine. Reaction R01157.
Step 3: New starting compound: S-Adenosyl-L-methionine <=> S-Adenosylmethioninamine. S-Adenosyl-L-methionine + H+ <=> S-Adenosylmethioninamine + CO2 (R00178, EC 4.1.1.50). Catalysed by S-adenosylmethionine decarboxylase: speD (N2V74_06555).
Step 4: S-Adenosylmethioninamine + Putrescine <=> Spermidine. S-Adenosylmethioninamine + Putrescine <=> 5'-Methylthioadenosine + Spermidine (R01920, EC 2.5.1.16). Catalysed by spermidine synthase: speE (N2V74_06550).

Further reactions:
3-Oxohexanoyl-CoA <=> Butanoyl-CoA + Acetyl-CoA. Acetyl-CoA + Butanoyl-CoA <=> CoA + 3-Oxohexanoyl-CoA (R01177, EC 2.3.1.9). Catalysed by acetyl-CoA C-acetyltransferase: N2V74_05770.
Fumarate <=> (S)-Malate. (S)-Malate <=> Fumarate + H2O (R01082, EC 4.2.1.2). Catalysed by fumarate hydratase subunit alpha: N2V74_06955.
D-Ribose 5-phosphate <=> D-Ribulose 5-phosphate (R01056, EC 5.3.1.6). Catalysed by ribose 5-phosphate isomerase A: rpiA (N2V74_07910).
S-Methyl-5-thio-D-ribose 1-phosphate <=> S-Methyl-5-thio-D-ribulose 1-phosphate (R04420, EC 5.3.1.23). Catalysed by methylthioribose-1-phosphate isomerase: mtnA (N2V74_00420), mtnA (N2V74_05435).
Isopentenyl phosphate <=> Isopentenyl diphosphate. ATP + Isopentenyl phosphate <=> ADP + Isopentenyl diphosphate (R10093, EC 2.7.4.26). Catalysed by isopentenyl phosphate kinase: N2V74_01035, N2V74_04825.
Dolichyl phosphate D-mannose + [Protein]-L-serine <=> (Man)1 (Ser/Thr)1. Dolichyl phosphate D-mannose + [Protein]-L-serine <=> Dolichyl phosphate + G13027 (R07620, EC 2.4.1.109). Catalysed by dolichyl-phosphate-mannose-protein mannosyltransferase: N2V74_05395.
5-Phospho-alpha-D-ribose 1-diphosphate <=> 1-(5-Phospho-D-ribosyl)-ATP. 1-(5-Phospho-D-ribosyl)-ATP + Diphosphate <=> ATP + 5-Phospho-alpha-D-ribose 1-diphosphate (R01071, EC 2.4.2.17). Catalysed by ATP phosphoribosyltransferase: hisG (N2V74_00240), hisG (N2V74_05615).
Phosphoribosyl-AMP <=> 5-(5-Phospho-D-ribosylaminoformimino)-1-(5-phosphoribosyl)-imidazole-4-carboxamide. Phosphoribosyl-AMP + H2O <=> 5-(5-Phospho-D-ribosylaminoformimino)-1-(5-phosphoribosyl)-imidazole-4-carboxamide (R04037, EC 3.5.4.19). Catalysed by phosphoribosyl-AMP cyclohydrolase: hisI (N2V74_06480).
N-(5'-Phospho-D-1'-ribulosylformimino)-5-amino-1-(5''-phospho-D-ribosyl)-4-imidazolecarboxamide <=> D-erythro-1-(Imidazol-4-yl)glycerol 3-phosphate. N-(5'-Phospho-D-1'-ribulosylformimino)-5-amino-1-(5''-phospho-D-ribosyl)-4-imidazolecarboxamide + L-Glutamine <=> D-erythro-1-(Imidazol-4-yl)glycerol 3-phosphate + 1-(5'-Phosphoribosyl)-5-amino-4-imidazolecarboxamide + L-Glutamate (R04558, EC 4.3.2.10). Catalysed by imidazole glycerol-phosphate synthase subunit HisF: hisF (N2V74_02450), hisF (N2V74_03410); imidazole glycerol-phosphate synthase subunit HisH: hisH (N2V74_06075).
3-(Imidazol-4-yl)-2-oxopropyl phosphate <=> L-Histidinol phosphate. L-Histidinol phosphate + 2-Oxoglutarate <=> 3-(Imidazol-4-yl)-2-oxopropyl phosphate + L-Glutamate (R03243, EC 2.6.1.9). Catalysed by histidinol-phosphate aminotransferase: hisC, N2V74_07820.
2-Phosphoglycolate <=> Glycolate. 2-Phosphoglycolate + H2O <=> Glycolate + Orthophosphate (R01334, EC 3.1.3.18). Catalysed by phosphoglycolate phosphatase: N2V74_03350.
5-Amino-6-(1-D-ribitylamino)uracil + L-3,4-Dihydroxybutan-2-one 4-phosphate <=> 6,7-Dimethyl-8-(D-ribityl)lumazine. 5-Amino-6-(1-D-ribitylamino)uracil + L-3,4-Dihydroxybutan-2-one 4-phosphate <=> 6,7-Dimethyl-8-(D-ribityl)lumazine + 2 H2O + Orthophosphate (R04457, EC 2.5.1.78). Catalysed by 6,7-dimethyl-8-ribityllumazine synthase: ribH (N2V74_07770).
6,7-Dimethyl-8-(D-ribityl)lumazine <=> Riboflavin. 2 6,7-Dimethyl-8-(D-ribityl)lumazine <=> Riboflavin + 5-Amino-6-(1-D-ribitylamino)uracil (R00066, EC 2.5.1.9). Catalysed by riboflavin synthase: ribC (N2V74_07775).
L-Aspartate 4-semialdehyde <=> (2S,4S)-4-Hydroxy-2,3,4,5-tetrahydrodipicolinate. L-Aspartate 4-semialdehyde + Pyruvate <=> (2S,4S)-4-Hydroxy-2,3,4,5-tetrahydrodipicolinate + H2O (R10147, EC 4.3.3.7). Catalysed by 4-hydroxy-tetrahydrodipicolinate synthase: dapA (N2V74_00615), dapA (N2V74_05245).
Adenosine-GDP-cobinamide + alpha-Ribazole <=> Cobamide coenzyme. Cobamide coenzyme + GMP <=> Adenosine-GDP-cobinamide + alpha-Ribazole (R05223, EC 2.7.8.26). Catalysed by adenosylcobinamide-GDP ribazoletransferase: cobS (N2V74_01740), cobS (N2V74_04120).
(3S)-3-Hydroxyadipyl-CoA <=> 3-Oxoadipyl-CoA. (3S)-3-Hydroxyadipyl-CoA + NAD+ <=> 3-Oxoadipyl-CoA + NADH + H+ (R06941, EC 1.1.1.157). Catalysed by 3-hydroxybutyryl-CoA dehydrogenase: N2V74_00070, N2V74_05780.
N-Acetyl-L-glutamate 5-phosphate <=> N-Acetyl-L-glutamate 5-semialdehyde. N-Acetyl-L-glutamate 5-semialdehyde + Orthophosphate + NADP+ <=> N-Acetyl-L-glutamate 5-phosphate + NADPH + H+ (R03443, EC 1.2.1.38). Catalysed by N-acetyl-gamma-glutamyl-phosphate reductase: argC (N2V74_07840).
N-Acetyl-L-citrulline <=> L-Citrulline. N-Acetyl-L-citrulline + H2O <=> Acetate + L-Citrulline (R09107, EC 3.5.1.16). Catalysed by acetylornithine deacetylase: N2V74_07855.
(R)-4-Phosphopantoate <=> D-4'-Phosphopantothenate. ATP + (R)-4-Phosphopantoate + beta-Alanine <=> AMP + Diphosphate + D-4'-Phosphopantothenate (R09379, EC 6.3.2.36). Catalysed by 4-phosphopantoate---beta-alanine ligase: N2V74_01850.
7-Carboxy-7-carbaguanine <=> 7-Cyano-7-carbaguanine. 2 ATP + Ammonia + 7-Carboxy-7-carbaguanine <=> 2 AMP + 2 Diphosphate + 7-Cyano-7-carbaguanine (R09978, EC 6.3.4.20). Catalysed by 7-cyano-7-deazaguanine synthase: queC (N2V74_06045).
2,3,4,5-Tetrahydrodipicolinate <=> LL-2,6-Diaminoheptanedioate. LL-2,6-Diaminoheptanedioate + 2-Oxoglutarate <=> 2,3,4,5-Tetrahydrodipicolinate + L-Glutamate + H2O (R07613, EC 2.6.1.83). Catalysed by LL-diaminopimelate aminotransferase: N2V74_07570.
3-Dehydroquinate <=> 3-Dehydroshikimate. 3-Dehydroquinate <=> 3-Dehydroshikimate + H2O (R03084, EC 4.2.1.10). Catalysed by 3-dehydroquinate dehydratase I: aroD (N2V74_01260), aroD (N2V74_04605).
3-Dehydroshikimate <=> Shikimate. Shikimate + NADP+ <=> 3-Dehydroshikimate + NADPH + H+ (R02413, EC 1.1.1.25). Catalysed by shikimate dehydrogenase: aroE (N2V74_07095).
CO2 <=> CO. CO + H2O + 2 Oxidized ferredoxin <=> CO2 + 2 Reduced ferredoxin + 2 H+ (R07157, EC 1.2.7.4). Catalysed by anaerobic carbon-monoxide dehydrogenase, CODH/ACS complex subunit alpha: cdhA (N2V74_06575); anaerobic carbon-monoxide dehydrogenase, CODH/ACS complex subunit epsilon: cdhB (N2V74_06580).
Carbamoyl phosphate <=> N-Carbamoyl-L-aspartate. Carbamoyl phosphate + L-Aspartate <=> Orthophosphate + N-Carbamoyl-L-aspartate (R01397, EC 2.1.3.2). Catalysed by aspartate carbamoyltransferase catalytic subunit: pyrB (N2V74_07125).
N-Carbamoyl-L-aspartate <=> (S)-Dihydroorotate. (S)-Dihydroorotate + H2O <=> N-Carbamoyl-L-aspartate (R01993, EC 3.5.2.3). Catalysed by dihydroorotase: N2V74_07050.
Orotate + 5-Phospho-alpha-D-ribose 1-diphosphate <=> Orotidine 5'-phosphate. Orotidine 5'-phosphate + Diphosphate <=> Orotate + 5-Phospho-alpha-D-ribose 1-diphosphate (R01870, EC 2.4.2.10). Catalysed by orotate phosphoribosyltransferase: pyrE (N2V74_02215), pyrE (N2V74_03645).
Dethiobiotin <=> Biotin. Dethiobiotin + Sulfur donor + 2 S-Adenosyl-L-methionine + 2 e- + 2 H+ <=> Biotin + 2 L-Methionine + 2 5'-Deoxyadenosine (R01078, EC 2.8.1.6). Catalysed by biotin synthase: N2V74_04305.
dUMP <=> dTMP. 5,10-Methylenetetrahydrofolate + dUMP + NADPH + H+ <=> Tetrahydrofolate + dTMP + NADP+ (R06613, EC 2.1.1.148). Catalysed by thymidylate synthase (FAD): thyX (N2V74_01760), thyX (N2V74_04100).
N-Acetylornithine <=> L-Ornithine. N-Acetylornithine + H2O <=> Acetate + L-Ornithine (R00669, EC 3.5.1.16). Catalysed by acetylornithine deacetylase: N2V74_07855.
Iminoaspartate <=> Quinolinate. Quinolinate + 2 H2O + Orthophosphate <=> Iminoaspartate + Glycerone phosphate (R04292, EC 2.5.1.72). Catalysed by quinolinate synthase: nadA (N2V74_01530), nadA (N2V74_04330).
L-Aspartate <=> beta-Alanine. L-Aspartate <=> beta-Alanine + CO2 (R00489, EC 4.1.1.11). Catalysed by tyrosine decarboxylase / aspartate 1-decarboxylase: mfnA.
O-Phospho-L-homoserine <=> L-Threonine. O-Phospho-L-homoserine + H2O <=> L-Threonine + Orthophosphate (R01466, EC 4.2.3.1). Catalysed by threonine synthase: thrC (N2V74_07560).
Dephospho-CoA <=> CoA. ATP + Dephospho-CoA <=> ADP + CoA (R00130, EC 2.7.1.24). Catalysed by dephospho-CoA kinase: coaE (N2V74_01440), coaE (N2V74_04425).
GTP <=> (8S)-3',8-Cyclo-7,8-dihydroguanosine 5'-triphosphate. GTP + S-Adenosyl-L-methionine + Reduced acceptor <=> (8S)-3',8-Cyclo-7,8-dihydroguanosine 5'-triphosphate + 5'-Deoxyadenosine + L-Methionine + Acceptor (R09394, EC 4.1.99.22). Catalysed by GTP 3',8-cyclase: moaA (N2V74_07730).
Precursor Z <=> Molybdopterin. Precursor Z + 2 Thiocarboxy-[sulfur-carrier protein] <=> Molybdopterin + 2 Sulfur-carrier protein (R09395, EC 2.8.1.12). Catalysed by molybdopterin synthase catalytic subunit: N2V74_02390.
S-Adenosyl-L-homocysteine <=> L-Homocysteine. S-Adenosyl-L-homocysteine + H2O <=> Adenosine + L-Homocysteine (R00192, EC 3.13.2.1). Catalysed by adenosylhomocysteinase: ahcY (N2V74_02035), ahcY (N2V74_03825).
N6-(1,2-Dicarboxyethyl)-AMP <=> AMP. N6-(1,2-Dicarboxyethyl)-AMP <=> Fumarate + AMP (R01083, EC 4.3.2.2). Catalysed by adenylosuccinate lyase: purB.
Xanthosine 5'-phosphate <=> GMP. ATP + Xanthosine 5'-phosphate + Ammonia <=> AMP + Diphosphate + GMP (R01230, EC 6.3.5.2). Catalysed by GMP synthase (glutamine-hydrolysing): guaA (N2V74_00990), guaA (N2V74_04870).
Xanthosine 5'-phosphate <=> GMP. ATP + Xanthosine 5'-phosphate + L-Glutamine + H2O <=> AMP + Diphosphate + GMP + L-Glutamate (R01231, EC 6.3.5.2). Catalysed by GMP synthase (glutamine-hydrolysing): guaA.
Adenylyl sulfate <=> 3'-Phosphoadenylyl sulfate. ATP + Adenylyl sulfate <=> ADP + 3'-Phosphoadenylyl sulfate (R00509, EC 2.7.1.25). Catalysed by adenylylsulfate kinase: N2V74_01305, N2V74_04560.
Nickel-sirohydrochlorin <=> Nickel-sirohydrochlorin a,c-diamide. Nickel-sirohydrochlorin + 2 ATP + 2 L-Glutamine + 2 H2O <=> Nickel-sirohydrochlorin a,c-diamide + 2 ADP + 2 L-Glutamate + 2 Orthophosphate (R11627, EC 6.3.5.12). Catalysed by Ni-sirohydrochlorin a,c-diamide synthase: cfbB (N2V74_07440).
Nickel-sirohydrochlorin a,c-diamide <=> 15,17(3)-Seco-F430-17(3)-acid. ATP + Nickel-sirohydrochlorin a,c-diamide + 3 Reduced acceptor + H2O <=> ADP + Orthophosphate + 15,17(3)-Seco-F430-17(3)-acid + 3 Acceptor (R11628, EC 6.3.3.7). Catalysed by Ni-sirohydrochlorin a,c-diamide reductive cyclase subunit CfbD: cfbD (N2V74_07410).
3-Phospho-D-glycerate <=> 3-Phosphonooxypyruvate. 3-Phospho-D-glycerate + NAD+ <=> 3-Phosphonooxypyruvate + NADH + H+ (R01513, EC 1.1.1.95). Catalysed by D-3-phosphoglycerate dehydrogenase / 2-oxoglutarate reductase: serA (N2V74_07485).
L-Arogenate <=> L-Phenylalanine. L-Arogenate <=> L-Phenylalanine + H2O + CO2 (R00691, EC 4.2.1.51). Catalysed by prephenate dehydratase: pheA.
D-Ribose 5-phosphate + D-Glyceraldehyde 3-phosphate + L-Glutamine <=> Pyridoxal phosphate. D-Ribose 5-phosphate + D-Glyceraldehyde 3-phosphate + L-Glutamine <=> Pyridoxal phosphate + L-Glutamate + 3 H2O + Orthophosphate (R10089, EC 4.3.3.6). Catalysed by pyridoxal 5'-phosphate synthase pdxS subunit: pdxS (N2V74_00995), pdxS (N2V74_04865); pyridoxal 5'-phosphate synthase pdxT subunit: pdxT (N2V74_01000), pdxT (N2V74_04860).
Acetoacetyl-CoA <=> (S)-3-Hydroxybutanoyl-CoA. (S)-3-Hydroxybutanoyl-CoA + NADP+ <=> Acetoacetyl-CoA + NADPH + H+ (R01976, EC 1.1.1.157). Catalysed by 3-hydroxybutyryl-CoA dehydrogenase: N2V74_00070, N2V74_05780.
L-Glutamate <=> L-Glutamine. L-Glutamine + H2O <=> L-Glutamate + Ammonia (R00256, EC 3.5.1.2, 6.3.5.5). Catalysed by carbamoyl-phosphate synthase large subunit: carB; carbamoyl-phosphate synthase small subunit: carA; phosphoribosylformylglycinamidine synthase subunit PurQ / glutaminase: purQ.
Phosphoenolpyruvate <=> Enolpyruvoyl-2-diphospho-5'-guanosine. Phosphoenolpyruvate + GTP <=> Enolpyruvoyl-2-diphospho-5'-guanosine + Diphosphate (R12646, EC 2.7.7.105). Catalysed by 2-phospho-L-lactate/phosphoenolpyruvate guanylyltransferase: cofC.
Enolpyruvoyl-2-diphospho-5'-guanosine <=> Dehydro coenzyme F420-0. Enolpyruvoyl-2-diphospho-5'-guanosine + 7,8-Didemethyl-8-hydroxy-5-deazariboflavin <=> GMP + Dehydro coenzyme F420-0 (R12648, EC 2.7.8.28). Catalysed by LPPG:FO 2-phospho-L-lactate transferase: cofD.
D-Glutamate <=> D-Glutamine. D-Glutamine + H2O <=> D-Glutamate + Ammonia (R01579, EC 3.5.1.2). Catalysed by phosphoribosylformylglycinamidine synthase subunit PurQ / glutaminase: purQ.
Hypoxanthine <=> Adenine. Adenine + H2O <=> Hypoxanthine + Ammonia (R01244, EC 3.5.4.2). Catalysed by adenine deaminase: ade (N2V74_06270).
D-Fructose 1-phosphate <=> Glycerone phosphate. D-Fructose 1-phosphate <=> Glycerone phosphate + D-Glyceraldehyde (R02568, EC 4.1.2.13). Catalysed by fructose 1,6-bisphosphate aldolase/phosphatase: fbp.
Protoporphyrin <=> Magnesium protoporphyrin. ATP + Protoporphyrin + Magnesium cation + H2O <=> ADP + Orthophosphate + Magnesium protoporphyrin + 2 H+ (R03877, EC 6.6.1.1). Catalysed by magnesium chelatase subunit D: N2V74_02670.
GDP-mannose <=> 2-(alpha-D-Mannosyl)-3-phosphoglycerate. GDP-mannose + 3-Phospho-D-glycerate <=> GDP + 2-(alpha-D-Mannosyl)-3-phosphoglycerate (R05768, EC 2.4.1.217). Catalysed by mannosyl-3-phosphoglycerate synthase: mpgS (N2V74_02575), mpgS (N2V74_03285).
Formate <=> CO2. Formate + Coenzyme F420 <=> CO2 + Reduced coenzyme F420 (R10797, EC 1.17.98.3). Catalysed by formate dehydrogenase (coenzyme F420) alpha subunit: N2V74_05490.
Links Coenzyme M + 5-Methyl-H4SPT and 2-(Methylthio)ethanesulfonate + Tetrahydrosarcinapterin. 5-Methyl-H4SPT + Coenzyme M + 2 Sodium cation(side 1) <=> Tetrahydrosarcinapterin + 2-(Methylthio)ethanesulfonate + 2 Sodium cation(side 2) (R12291, EC 7.2.1.4). Catalysed by tetrahydromethanopterin S-methyltransferase subunit A: mtrA; tetrahydromethanopterin S-methyltransferase subunit B: mtrB; tetrahydromethanopterin S-methyltransferase subunit C: mtrC; tetrahydromethanopterin S-methyltransferase subunit D: mtrD; tetrahydromethanopterin S-methyltransferase subunit E: mtrE; tetrahydromethanopterin S-methyltransferase subunit F: mtrF; tetrahydromethanopterin S-methyltransferase subunit G: mtrG; tetrahydromethanopterin S-methyltransferase subunit H: mtrH.
ITP <=> IDP. ITP + H2O <=> IDP + Orthophosphate (R00719, EC 3.6.1.73). Catalysed by inosine/xanthosine triphosphatase: yjjX (N2V74_00710), yjjX (N2V74_05150).
ADP-ribose <=> D-Ribose 5-phosphate. ADP-ribose + H2O <=> AMP + D-Ribose 5-phosphate (R01054, EC 3.6.1.13, 3.6.1.-). Catalysed by ADP-ribose diphosphatase: N2V74_04360.
Reduced coenzyme F420 <=> Coenzyme F420. Coenzyme F420 + Hydrogen <=> Reduced coenzyme F420 (R03025, EC 1.12.98.1). Catalysed by coenzyme F420 hydrogenase subunit beta: N2V74_05525.
Carbamate <=> Carbamoyl phosphate. ATP + Carbamate <=> ADP + Carbamoyl phosphate (R01395, EC 6.3.5.5). Catalysed by carbamoyl-phosphate synthase large subunit: carB; carbamoyl-phosphate synthase small subunit: carA.
Glutaminyl-tRNA <=> L-Glutamyl-tRNA(Gln). Glutaminyl-tRNA + L-Glutamate + Orthophosphate + ADP <=> L-Glutamyl-tRNA(Gln) + L-Glutamine + ATP + H2O (R03905, EC 6.3.5.7). Catalysed by aspartyl-tRNA(Asn)/glutamyl-tRNA(Gln) amidotransferase subunit B: gatB (N2V74_01835), gatB (N2V74_04025); aspartyl-tRNA(Asn)/glutamyl-tRNA(Gln) amidotransferase subunit C: gatC (N2V74_06755); glutamyl-tRNA(Gln) amidotransferase subunit E: gatE (N2V74_01495), gatE (N2V74_04365); glutamyl-tRNA(Gln) amidotransferase subunit D: gatD (N2V74_00950), gatD (N2V74_04910).

Other genes on the map:
atwA (N2V74_07215): methyl coenzyme M reductase system, component A2 [K00400]
N2V74_03110: V-type ATP synthase subunit E family protein [K02121]

The pathway described above: Metabolic pathways - Candidatus Methanospirare jalkutatii
KEGG pathway mjk01100

Modules complete in this genome:
Valine/isoleucine biosynthesis, pyruvate => valine / 2-oxobutanoate => isoleucine (M00019)
Pentose phosphate pathway, archaea, fructose-6P => ribose-5P (M00580)
Pyridoxal phosphate biosynthesis, R5P + glyceraldehyde-3P + glutamine => pyridoxal-P (M00916)
